Pathway: Inositol phosphate metabolism - Vogesella sp. LIG4
KEGG pathway vol00562
Organism: Vogesella sp. LIG4
Genes are placed on KEGG's reference pathway by orthology. The organism may not use every step.
Only part of this genome's gene assignments is listed here.
Class: Metabolism > Carbohydrate metabolism

Reactions:
- 3-Oxopropanoate => Acetyl-CoA. 3-Oxopropanoate + CoA + NAD+ <=> Acetyl-CoA + CO2 + NADH + H+ (R00705, EC 1.2.1.18, 1.2.1.27). Catalysed by malonate-semialdehyde dehydrogenase (acetylating) / methylmalonate-semialdehyde dehydrogenase: PSELUDRAFT_2045.
- 3-Oxopropanoate => Acetyl-CoA. 3-Oxopropanoate + CoA + NADP+ <=> Acetyl-CoA + CO2 + NADPH + H+ (R00706, EC 1.2.1.18). Catalysed by malonate-semialdehyde dehydrogenase (acetylating) / methylmalonate-semialdehyde dehydrogenase: PSELUDRAFT_2045.
